Styrene degradation in an organism or community that the file does not name
Subsystem of 1496.2542.PATRIC.KEGGprot.bhi (csbl/cdifficile_diet_interactions), a genome-scale metabolic model of an organism or community that the file does not name. It holds 3 reactions and 5 genes.
The model file names no subsystems; reactions are grouped by the subsystem or pathway that their identifiers have in BiGG, VMH, KEGG or MetaCyc, so a group may be only a fragment of its pathway.
The model names genes by KEGG entries, such as lrs:PX52LOC_04805. These are probably homologs, not this organism's own genes.

1. NIT2 (NITRILASE 2), EC 3.5.5.1
   PACT + NH3 => Benzyl cyanide + 2 H2O + H+  (cytosol)
   Genes: lrs:PX52LOC_04805 or cdc:CD196_2686

2. Acrylamidase, EC 3.5.1.4
   Acrylamide + H2O => Acrylate + NH3  (cytosol)
   Genes: lagg:B0E33_10030 or fbt:D770_25305

3. 2-Hydroxy-6-oxoocta-2,4,7-trienoate formylhydrolase, EC 3.7.1.9
   2-Hydroxy-6-oxoocta-2,4,7-trienoate + H2O => Oxopent-4-enoate + H+ + Acrylate  (cytosol)
   Genes: pnp:IJ22_48610

Genes: lrs:PX52LOC_04805, cdc:CD196_2686, lagg:B0E33_10030, fbt:D770_25305, pnp:IJ22_48610